Terpenoid backbone biosynthesis in an organism or community that the file does not name
Subsystem of gapfilled_cpd11462_c0 (C-CoMP-STC/GEM-mit1002), a genome-scale metabolic model of an organism or community that the file does not name. It holds 9 reactions and 9 genes.
The model file names no subsystems; reactions are grouped by the subsystem or pathway that their identifiers have in BiGG, VMH, KEGG or MetaCyc, so a group may be only a fragment of its pathway.

reaction | equation | compartment | EC | gene rule | PMID
rxn03958_c0: 1-Deoxy-D-xylulose-5-phosphate isomeroreductase | NADP + 2-C-methyl-D-erythritol4-phosphate ⇌ NADPH + H+ + 1-deoxy-D-xylulose5-phosphate | cytosol | 1.1.1.267 | 984 | -
rxn01501_c0: (R)-Mevalonate:NADP+ oxidoreductase (CoA acylating) | 2 NADPH + 2 H+ + HMG-CoA → 2 NADP + CoA + Mevalonic acid | cytosol | 1.1.1.34 | 3531 or 776 | -
rxn08352_c0: 1-hydroxy-2-methyl-2-(E)-butenyl 4-diphosphate reductase (dmpp) | NADH + H+ + 1-Hydroxy-2-methyl-2-butenyl 4-diphosphate → H2O + NAD + DMAPP | cytosol | 1.17.1.2 | 2649 | -
rxn03907_c0: CTP: 2-C-Methyl-D-erythritol 4-phosphate cytidylyltransferase | CTP + 2-C-methyl-D-erythritol4-phosphate → PPi + 4--cytidine5-diphospho-2-C-methyl-D-erythritol | cytosol | 2.7.7.60 | 611 | -
rxn03908_c0: ATP:4-(Cytidine 5'-diphospho)-2-C-methyl-D-erythritol 2-phosphotransferase | ATP + 4--cytidine5-diphospho-2-C-methyl-D-erythritol → ADP + H+ + 2-phospho-4--cytidine5-diphospho-2-C-methyl-D-erythritol | cytosol | 2.7.1.148 | 1449 | -
rxn03910_c0: 2-Phospho-4-(cytidine 5'-diphospho)-2-C-methyl-D-erythritol CMP-lyase (cyclizing) | 2-phospho-4--cytidine5-diphospho-2-C-methyl-D-erythritol ⇌ CMP + 2-C-methyl-D-erythritol2-4-cyclodiphosphate | cytosol | 4.6.1.12 | 610 | -
rxn04113_c0: isopentenyl-diphosphate:NAD(P)+ oxidoreductase | NADPH + H+ + 1-Hydroxy-2-methyl-2-butenyl 4-diphosphate → H2O + NADP + Isopentenyldiphosphate | cytosol | 1.17.1.2 | 2649 | -
rxn01466_c0: Geranyl-diphosphate:isopentenyl-diphosphate geranyltrans-transferase | Isopentenyldiphosphate + Geranyldiphosphate → PPi + H+ + Farnesyldiphosphate | cytosol | 2.5.1.10 | 2602 | -
rxn09037_c0: (2E,6E)-farnesyl-diphosphate:isopentenyl-diphosphate farnesyltranstransferase (adding 5 isopentenyl units) | 5 Isopentenyldiphosphate + Farnesyldiphosphate → 5 PPi + 5 H+ + Farnesylfarnesylgeraniol | cytosol | 2.5.1.90 | 559 | -

Genes: 984, 3531, 776, 610, 1449, 2649, 611, 2602, 559